L-lysine degradation II (L-pipecolate pathway) in Hyphomicrobium nitrativorans
Subsystem of Hyphomicrobium-nitrativorans (paromita98/RECONSTRUCTION-OF-GENOME-SCALE-METABOLIC-MODEL), a genome-scale metabolic model of Hyphomicrobium nitrativorans. It holds 4 reactions and 2 genes.

1. L-2-Aminoadipate-6-semialdehyde:NAD(P)+ 6-oxidoreductase, EC 1.2.1.31
   PPi + alpha-Aminoadipoyl-C6-AMP -> ATP + L-2-Aminoadipate  (cytosol)
   Genes: NC_022997_1_937244_941770

2. L-2-Aminoadipate:2-oxoglutarate aminotransferase, EC 2.6.1.39
   2-Oxoglutarate + L-2-Aminoadipate <-> L-Glutamate + 2-Oxoadipate  (cytosol)
   Genes: NC_022997_1_1912872_1914077

3. L-2-Aminoadipate-6-semialdehyde:NAD+ 6-oxidoreductase, EC 1.2.1.31
   H2O + NAD + 2-Aminoadipate 6-semialdehyde <-> 2 H+ + NADH + L-2-Aminoadipate  (cytosol)
   Genes: NC_022997_1_937244_941770

4. L-2-Aminoadipate-6-semialdehyde:NADP+ 6-oxidoreductase, EC 1.2.1.31
   H2O + NADP + 2-Aminoadipate 6-semialdehyde <-> 2 H+ + NADPH + L-2-Aminoadipate  (cytosol)
   Genes: NC_022997_1_937244_941770